Pathway: Biosynthesis of secondary metabolites - Fusarium graminearum (part 2 of 3)
KEGG pathway fgr01110
Organism: Fusarium graminearum (Eukaryotes > Fungi > Ascomycetes > Sordariomycetes)
Derived from the reference map by orthology, which does not show that the pathway is active here.

Ornithine-ammonia cycle (module M00978, partly present)
5. N-(L-Arginino)succinate <=> L-Arginine. N-(L-Arginino)succinate <=> Fumarate + L-Arginine (R01086, EC 4.3.2.1). Catalysed by argininosuccinate lyase: FGSG_03694.
6. L-Arginine <=> CO2 + Ammonia. Reaction R13308. No gene is listed for this step.

Paspaline biosynthesis, geranylgeranyl-PP + indoleglycerol phosphate => paspaline (module M00661, partly present)
1. Geranylgeranyl diphosphate + Indoleglycerol phosphate <=> 3-Geranylgeranylindole. Reaction R10349. No gene is listed for this step.
2. 3-Geranylgeranylindole <=> 10,11-Epoxy-3-geranylgeranylindole. 3-Geranylgeranylindole + Oxygen + NADPH + H+ <=> 10,11-Epoxy-3-geranylgeranylindole + NADP+ + H2O (R10350, EC 1.14.13.-). Catalysed by FAD dependent monooxygenase: FGSG_04595.
3. 10,11-Epoxy-3-geranylgeranylindole <=> Emindole SB (R10352). Catalysed by paspaline synthase: FGSG_12222.
4. Emindole SB <=> 14,15-Epoxyemindole SB. Emindole SB + Oxygen + NADPH + H+ <=> 14,15-Epoxyemindole SB + NADP+ + H2O (R10351, EC 1.14.13.-). Catalysed by FAD dependent monooxygenase: FGSG_04595.
5. 14,15-Epoxyemindole SB <=> Paspaline (R10353). Catalysed by paspaline synthase: FGSG_12222.

Fusarinine C biosynthesis, ornithine => fusarinine C (module M01071, partly present)
1. (R)-Mevalonate <=> Mevalonyl-CoA (R13751). Catalysed by mevalonyl-CoA ligase: FGSG_04333.
2. Mevalonyl-CoA => Anhydromevalonyl-CoA. Reaction R13752. No gene is listed for this step.
3. New starting compound: L-Ornithine => N5-Hydroxy-L-ornithine. L-Ornithine + NADH + H+ + Oxygen <=> N5-Hydroxy-L-ornithine + NAD+ + H2O (R10790, EC 1.14.13.196). Catalysed by L-ornithine N5-monooxygenase: FGSG_05371. Alternatively: Reaction R10789 (FGSG_05371), as in step 1 of module M01070.
4. Anhydromevalonyl-CoA + N5-Hydroxy-L-ornithine => N5-Anhydromevalonyl-N5-hydroxy-L-ornithine. N5-Hydroxy-L-ornithine + Anhydromevalonyl-CoA <=> N5-Anhydromevalonyl-N5-hydroxy-L-ornithine + CoA (R13753, EC 2.3.1.-). Catalysed by N5-hydroxy-L-ornithine N5-transacylase: FGSG_03745, FGSG_04334, FGSG_11027.
5. N5-Anhydromevalonyl-N5-hydroxy-L-ornithine => Fusarinine C. 3 N5-Anhydromevalonyl-N5-hydroxy-L-ornithine <=> Fusarinine C (R13754). Catalysed by fusarinine C synthase: FGSG_03747.

Further reactions
* Cycloartenol <=> 24-Methylidenecycloartanol. Cycloartenol + S-Adenosyl-L-methionine <=> 24-Methylidenecycloartanol + S-Adenosyl-L-homocysteine (R07481, EC 2.1.1.41). Catalysed by sterol 24-C-methyltransferase: FGSG_02783, FGSG_05740.
* Obtusifoliol <=> 4alpha-Methyl-5alpha-ergosta-8,14,24(28)-trien-3beta-ol. Obtusifoliol + 3 [Reduced NADPH---hemoprotein reductase] + 3 Oxygen <=> 4alpha-Methyl-5alpha-ergosta-8,14,24(28)-trien-3beta-ol + Formate + 3 [Oxidized NADPH---hemoprotein reductase] + 4 H2O (R05731, EC 1.14.14.154). Catalysed by sterol 14alpha-demethylase: FGSG_01000, FGSG_04092, FGSG_11024.
* 4alpha-Methyl-5alpha-ergosta-8,14,24(28)-trien-3beta-ol <=> 4alpha-Methylfecosterol. 4alpha-Methyl-5alpha-ergosta-8,14,24(28)-trien-3beta-ol + NADPH + H+ <=> 4alpha-Methylfecosterol + NADP+ (R07483, EC 1.3.1.70). Catalysed by Delta14-sterol reductase: FGSG_02346, FGSG_06606.
* 4alpha-Methylfecosterol <=> 24-Methylenelophenol (R07484, EC 5.3.3.5). Catalysed by cholestenol Delta-isomerase: FGSG_12748, FGSG_13888.
* Delta7-Avenasterol <=> 5-Dehydroavenasterol. Delta7-Avenasterol + 2 Ferrocytochrome b5 + Oxygen + 2 H+ <=> 5-Dehydroavenasterol + 2 Ferricytochrome b5 + 2 H2O (R07486, EC 1.14.19.20). Catalysed by Delta7-sterol 5-desaturase: FGSG_02502, FGSG_04994.
* 5-Dehydroavenasterol <=> Isofucosterol (R07487, EC 1.3.1.21). Catalysed by 7-dehydrocholesterol reductase: FGSG_03443.
* Isofucosterol <=> beta-Sitosterol. Isofucosterol + NADPH + H+ <=> beta-Sitosterol + NADP+ (R07488, EC 1.3.1.-). Catalysed by Delta24-sterol reductase: FGSG_03444, FGSG_05921, FGSG_09265.
* 5-Dehydroepisterol <=> 24-Methylenecholesterol (R07492, EC 1.3.1.21). Catalysed by 7-dehydrocholesterol reductase: FGSG_03443.
* 24-Methylenecholesterol <=> Campesterol. 24-Methylenecholesterol + NADPH + H+ <=> Campesterol + NADP+ (R07493, EC 1.3.1.-). Catalysed by Delta24-sterol reductase: FGSG_03444, FGSG_05921, FGSG_09265.
* Versiconal hemiacetal acetate <=> Versiconal. Versiconal hemiacetal acetate + H2O <=> Versiconal + Acetate (R10401, EC 3.1.1.94). Catalysed by versiconal hemiacetal acetate esterase: FGSG_09112.
* OPC8-CoA <=> trans-2-Enoyl-OPC8-CoA. OPC8-CoA + FAD <=> trans-2-Enoyl-OPC8-CoA + FADH2 (R07888, EC 1.3.3.6). Catalysed by acyl-CoA oxidase: FGSG_02287.
* 3-Oxo-OPC8-CoA <=> OPC6-CoA. OPC6-CoA + Acetyl-CoA <=> CoA + 3-Oxo-OPC8-CoA (R07891, EC 2.3.1.16). Catalysed by acetyl-CoA acyltransferase 1: FGSG_04243, FGSG_09503.
* OPC6-CoA <=> trans-2-Enoyl-OPC6-CoA. OPC6-CoA + FAD <=> trans-2-Enoyl-OPC6-CoA + FADH2 (R07892, EC 1.3.3.6). Catalysed by acyl-CoA oxidase: FGSG_02287.
* 3-Oxo-OPC6-CoA <=> OPC4-CoA. OPC4-CoA + Acetyl-CoA <=> CoA + 3-Oxo-OPC6-CoA (R07895, EC 2.3.1.16). Catalysed by acetyl-CoA acyltransferase 1: FGSG_04243, FGSG_09503.
* OPC4-CoA <=> trans-2-Enoyl-OPC4-CoA. OPC4-CoA + FAD <=> trans-2-Enoyl-OPC4-CoA + FADH2 (R07896, EC 1.3.3.6). Catalysed by acyl-CoA oxidase: FGSG_02287.
* 3-Oxo-OPC4-CoA <=> (+)-7-Isojasmonic acid CoA. (+)-7-Isojasmonic acid CoA + Acetyl-CoA <=> CoA + 3-Oxo-OPC4-CoA (R07899, EC 2.3.1.16). Catalysed by acetyl-CoA acyltransferase 1: FGSG_04243, FGSG_09503.
* L-Phenylalanine <=> trans-Cinnamate. L-Phenylalanine <=> trans-Cinnamate + Ammonia (R00697, EC 4.3.1.24). Catalysed by phenylalanine ammonia-lyase: FGSG_09311.
* 4-Coumarate <=> p-Coumaroyl-CoA. ATP + 4-Coumarate + CoA <=> AMP + Diphosphate + p-Coumaroyl-CoA (R01616, EC 6.2.1.12). Catalysed by 4-coumarate--CoA ligase: FGSG_03589, FGSG_10230, FGSG_13860.
* trans-Anhydromevalonate 5-phosphate <=> Isopentenyl phosphate. trans-Anhydromevalonate 5-phosphate <=> Isopentenyl phosphate + CO2 (R12895, EC 4.1.1.126). Catalysed by flavin prenyltransferase: FGSG_06435, FGSG_12202.
* 4-Hydroxybenzoate + all-trans-Polyprenyl diphosphate <=> 4-Hydroxy-3-polyprenylbenzoate. all-trans-Polyprenyl diphosphate + 4-Hydroxybenzoate <=> 4-Hydroxy-3-polyprenylbenzoate + Diphosphate (R05000, EC 2.5.1.39). Catalysed by 4-hydroxybenzoate polyprenyltransferase: FGSG_10613, FGSG_10732.
* 4-Hydroxy-3-polyprenylbenzoate <=> 2-Polyprenylphenol. 2-Polyprenylphenol + CO2 <=> 4-Hydroxy-3-polyprenylbenzoate (R04985, EC 4.1.1.98). Catalysed by flavin prenyltransferase: FGSG_06435, FGSG_12202.
* 2-Methoxy-6-all-trans-polyprenyl-1,4-benzoquinol <=> 5-Methoxy-2-methyl-3-(all-trans-polyprenyl)benzene-1,4-diol. S-Adenosyl-L-methionine + 2-Methoxy-6-all-trans-polyprenyl-1,4-benzoquinol <=> S-Adenosyl-L-homocysteine + 5-Methoxy-2-methyl-3-(all-trans-polyprenyl)benzene-1,4-diol (R09737, EC 2.1.1.201). Catalysed by 2-methoxy-6-polyprenyl-1,4-benzoquinol methylase: FGSG_09239.
* D-Fructose 6-phosphate <=> D-Mannose 6-phosphate. D-Mannose 6-phosphate <=> D-Fructose 6-phosphate (R00772, EC 5.3.1.8). Catalysed by mannose-6-phosphate isomerase: FGSG_04481, FGSG_05330.
* D-Mannose 6-phosphate <=> D-Mannose 1-phosphate (R01818, EC 5.4.2.8). Catalysed by phosphomannomutase: FGSG_07113.
* D-Mannose 1-phosphate <=> GDP-mannose. GTP + D-Mannose 1-phosphate <=> Diphosphate + GDP-mannose (R00885, EC 2.7.7.13). Catalysed by mannose-1-phosphate guanylyltransferase: FGSG_08773.
* Indoleglycerol phosphate <=> Indole. Indoleglycerol phosphate <=> Indole + D-Glyceraldehyde 3-phosphate (R02340, EC 4.2.1.20). Catalysed by tryptophan synthase beta chain: FGSG_11345.
* L-Methionine <=> S-Adenosyl-L-methionine. Orthophosphate + Diphosphate + S-Adenosyl-L-methionine <=> ATP + L-Methionine + H2O (R00177, EC 2.5.1.6). Catalysed by S-adenosylmethionine synthetase: FGSG_00421.
* L-Aspartate 4-semialdehyde <=> (2S,4S)-4-Hydroxy-2,3,4,5-tetrahydrodipicolinate. L-Aspartate 4-semialdehyde + Pyruvate <=> (2S,4S)-4-Hydroxy-2,3,4,5-tetrahydrodipicolinate + H2O (R10147, EC 4.3.3.7). Catalysed by 4-hydroxy-tetrahydrodipicolinate synthase: FGSG_03160.
* L-Tryptophan <=> Tryptamine. L-Tryptophan <=> Tryptamine + CO2 (R00685, EC 4.1.1.105, 4.1.1.28). Catalysed by aromatic-L-amino-acid/L-tryptophan decarboxylase: FGSG_05295.
* Amylose <=> Starch (R02110, EC 2.4.1.18). Catalysed by 1,4-alpha-glucan branching enzyme: FGSG_04313.
* Lycopene <=> gamma-Carotene (R05341, EC 5.5.1.19). Catalysed by 15-cis-phytoene synthase / lycopene beta-cyclase: FGSG_03066.
* gamma-Carotene <=> beta-Carotene (R03824, EC 5.5.1.19). Catalysed by 15-cis-phytoene synthase / lycopene beta-cyclase: FGSG_03066.
* L-Arogenate <=> L-Phenylalanine. L-Arogenate <=> L-Phenylalanine + H2O + CO2 (R00691, EC 4.2.1.51). Catalysed by prephenate dehydratase: FGSG_05482.
* O-Acetyl-L-serine + Hydrogen sulfide <=> L-Cysteine. O-Acetyl-L-serine + Hydrogen sulfide <=> L-Cysteine + Acetate (R00897, EC 2.5.1.47). Catalysed by cysteine synthase: FGSG_00903; O-acetylhomoserine/O-acetylserine sulfhydrylase: FGSG_01417.
* 3-Dehydroshikimate <=> 3,4-Dihydroxybenzoate. 3-Dehydroshikimate <=> 3,4-Dihydroxybenzoate + H2O (R01627, EC 4.2.1.118). Catalysed by 3-dehydroshikimate dehydratase: FGSG_03879, FGSG_05703.
* L-Histidine => Hercynine. L-Histidine + 3 S-Adenosyl-L-methionine + H+ <=> Hercynine + 3 S-Adenosyl-L-homocysteine (R01169, EC 2.1.1.44). Catalysed by L-histidine Nalpha-methyltransferase / hercynylcysteine S-oxide synthase: FGSG_03421, FGSG_11987, FGSG_12773.
* 24-Methylenecholesterol <=> 24-epi-Campesterol. 24-Methylenecholesterol + NADPH + H+ <=> 24-epi-Campesterol + NADP+ (R11096, EC 1.3.1.-). Catalysed by Delta24-sterol reductase: FGSG_03444, FGSG_05921, FGSG_09265.
* trans,trans-Farnesyl diphosphate <=> ditrans,polycis-Polyprenyl diphosphate. trans,trans-Farnesyl diphosphate + n Isopentenyl diphosphate <=> ditrans,polycis-Polyprenyl diphosphate + n Diphosphate (R05556, EC 2.5.1.87). Catalysed by ditrans,polycis-polyprenyl diphosphate synthase: FGSG_00298; dehydrodolichyl diphosphate syntase complex subunit NUS1: FGSG_01256.
* trans,trans-Farnesyl diphosphate <=> all-trans-Hexaprenyl diphosphate. trans,trans-Farnesyl diphosphate + 3 Isopentenyl diphosphate <=> all-trans-Hexaprenyl diphosphate + 3 Diphosphate (R09245, EC 2.5.1.83). Catalysed by hexaprenyl diphosphate synthase: FGSG_10933.
* trans,trans-Farnesyl diphosphate <=> S-Farnesyl protein. trans,trans-Farnesyl diphosphate + Protein-cysteine <=> S-Farnesyl protein + Diphosphate (R09844, EC 2.5.1.58). Catalysed by protein farnesyltransferase subunit beta: FGSG_08771; protein farnesyltransferase/geranylgeranyltransferase type-1 subunit alpha: FGSG_05911.
* S-Farnesyl protein <=> Protein C-terminal S-farnesyl-L-cysteine. S-Farnesyl protein + H2O <=> Protein C-terminal S-farnesyl-L-cysteine + Peptide (R09845, EC 3.4.24.84). Catalysed by STE24 endopeptidase: FGSG_12839; intramembrane prenyl-peptidase: FGSG_02597.
* Protein C-terminal S-farnesyl-L-cysteine <=> Protein C-terminal S-farnesyl-L-cysteine methyl ester. S-Adenosyl-L-methionine + Protein C-terminal S-farnesyl-L-cysteine <=> S-Adenosyl-L-homocysteine + Protein C-terminal S-farnesyl-L-cysteine methyl ester (R04496, EC 2.1.1.100). Catalysed by protein-S-isoprenylcysteine O-methyltransferase: FGSG_06689.
* Farnesylcysteine <=> 2-trans,6-trans-Farnesal. Farnesylcysteine + Oxygen + H2O <=> 2-trans,6-trans-Farnesal + L-Cysteine + Hydrogen peroxide (R09562, EC 1.8.3.5, 1.8.3.6). Catalysed by prenylcysteine oxidase / farnesylcysteine lyase: FGSG_06053.
* Lanosterol <=> 4,4-Dimethyl-5alpha-cholesta-8,14,24-trien-3beta-ol. Lanosterol + 6 Reduced ferredoxin + 6 H+ + 3 Oxygen <=> 4,4-Dimethyl-5alpha-cholesta-8,14,24-trien-3beta-ol + Formate + 6 Oxidized ferredoxin + 4 H2O (R12323, EC 1.14.15.36). Catalysed by sterol 14alpha-demethylase: FGSG_01000, FGSG_04092, FGSG_11024.
* Zymosterol <=> 5alpha-Cholest-8-en-3beta-ol. Zymosterol + NADPH + H+ <=> 5alpha-Cholest-8-en-3beta-ol + NADP+ (R07498, EC 1.3.1.72). Catalysed by Delta24-sterol reductase: FGSG_03444, FGSG_05921, FGSG_09265.
* Acyl-carrier protein + Malonyl-CoA <=> Malonyl-[acyl-carrier protein]. Malonyl-CoA + Acyl-carrier protein <=> CoA + Malonyl-[acyl-carrier protein] (R01626, EC 2.3.1.39). Catalysed by [acyl-carrier-protein] S-malonyltransferase: FGSG_13675.
* Acetyl-CoA + Oxaloacetate <=> Citrate. ATP + Citrate + CoA <=> ADP + Orthophosphate + Acetyl-CoA + Oxaloacetate (R00352, EC 2.3.3.8). Catalysed by ATP citrate (pro-S)-lyase: FGSG_06039, FGSG_12857.
* Acetyl-CoA <=> Malonyl-CoA. ATP + Acetyl-CoA + HCO3- <=> ADP + Orthophosphate + Malonyl-CoA (R00742, EC 6.4.1.2). Catalysed by acetyl-CoA carboxylase / biotin carboxylase 1: FGSG_06580.
* Acetaldehyde <=> Acetate. Acetaldehyde + NAD+ + H2O <=> Acetate + NADH + H+ (R00710, EC 1.2.1.3). Catalysed by aldehyde dehydrogenase (NAD+): FGSG_00139, FGSG_00979, FGSG_01759, FGSG_02160, FGSG_02273, FGSG_02296, FGSG_02392, FGSG_04194, FGSG_05831, FGSG_11482, FGSG_13865.
* Acetate <=> Acetyl-CoA. ATP + Acetate + CoA <=> AMP + Diphosphate + Acetyl-CoA (R00235, EC 6.2.1.1). Catalysed by acetyl-CoA synthetase: FGSG_00330, FGSG_01743.
* Propanoyl-CoA + Acetyl-CoA <=> 2-Methylacetoacetyl-CoA. Propanoyl-CoA + Acetyl-CoA <=> CoA + 2-Methylacetoacetyl-CoA (R00927, EC 2.3.1.16). Catalysed by acetyl-CoA acyltransferase 1: FGSG_04243, FGSG_09503.
* cis-beta-D-Glucosyl-2-hydroxycinnamate <=> cis-2-Hydroxycinnamate. cis-beta-D-Glucosyl-2-hydroxycinnamate + H2O <=> cis-2-Hydroxycinnamate + D-Glucose (R04998, EC 3.2.1.21). Catalysed by beta-glucosidase: FGSG_07274, FGSG_07351; beta-glucosidase: FGSG_00166, FGSG_00767, FGSG_02632, FGSG_03139, FGSG_03387, FGSG_03410, FGSG_03570, FGSG_03607, FGSG_03858, FGSG_04913, FGSG_04953, FGSG_06605, FGSG_08609, FGSG_09159, FGSG_10615, FGSG_11181, FGSG_11559, FGSG_11671, FGSG_12586.
* trans-Cinnamate <=> Cinnamoyl-CoA. ATP + trans-Cinnamate + CoA <=> AMP + Diphosphate + Cinnamoyl-CoA (R02255, EC 6.2.1.12). Catalysed by 4-coumarate--CoA ligase: FGSG_03589, FGSG_10230, FGSG_13860.
* Very-long-chain acyl-CoA + Malonyl-CoA <=> Very-long-chain 3-oxoacyl-CoA. Very-long-chain acyl-CoA + Malonyl-CoA <=> Very-long-chain 3-oxoacyl-CoA + CO2 + CoA (R10825, EC 2.3.1.199). Catalysed by fatty acid elongase 3: FGSG_07347.
* Malonyl-CoA <=> Dodecanoyl-[acyl-carrier protein]. Malonyl-CoA + Acetyl-CoA <=> Dodecanoyl-[acyl-carrier protein] (R11671). Catalysed by 3-oxoacyl-[acyl-carrier protein] reductase: FGSG_03438, FGSG_03838, FGSG_04045, FGSG_06029, FGSG_06455, FGSG_09169, FGSG_11198; [acyl-carrier-protein] S-malonyltransferase: FGSG_13675.
* 4-Hydroxybenzoate + all-trans-Nonaprenyl diphosphate <=> 3-Nonaprenyl-4-hydroxybenzoate. all-trans-Nonaprenyl diphosphate + 4-Hydroxybenzoate <=> Diphosphate + 3-Nonaprenyl-4-hydroxybenzoate (R07273, EC 2.5.1.39). Catalysed by 4-hydroxybenzoate polyprenyltransferase: FGSG_10613, FGSG_10732.
* L-Aspartate <=> Oxaloacetate. L-Aspartate + 2-Oxoglutarate <=> Oxaloacetate + L-Glutamate (R00355, EC 2.6.1.1). Catalysed by aspartate aminotransferase, cytoplasmic: FGSG_03981, FGSG_09739, FGSG_11128, FGSG_11459; aspartate aminotransferase, mitochondrial: FGSG_10746.
* Oxaloacetate <=> Phosphoenolpyruvate. ATP + Oxaloacetate <=> ADP + Phosphoenolpyruvate + CO2 (R00341, EC 4.1.1.49). Catalysed by phosphoenolpyruvate carboxykinase (ATP): FGSG_08601.
* Pyruvate <=> Phosphoenolpyruvate. ATP + Pyruvate + H2O <=> AMP + Phosphoenolpyruvate + Orthophosphate (R00199, EC 2.7.9.2). Catalysed by pyruvate, water dikinase: FGSG_10445.
* Pyruvate <=> Phosphoenolpyruvate. ATP + Pyruvate <=> ADP + Phosphoenolpyruvate (R00200, EC 2.7.1.40). Catalysed by pyruvate kinase: FGSG_07528.
* Pyruvate <=> Acetyl-CoA. Pyruvate + CoA + NAD+ <=> Acetyl-CoA + CO2 + NADH + H+ (R00209, EC 1.2.1.104). Catalysed by pyruvate dehydrogenase E1 component subunit alpha: FGSG_05454; pyruvate dehydrogenase E1 component subunit beta: FGSG_02782; dihydrolipoyl dehydrogenase: FGSG_09844; pyruvate dehydrogenase E2 component (dihydrolipoyllysine-residue acetyltransferase): FGSG_04171.
* 4-Coumarate <=> 4-Hydroxystyrene. 4-Coumarate <=> 4-Hydroxystyrene + CO2 (R02952, EC 4.1.1.102). Catalysed by flavin prenyltransferase: FGSG_06435, FGSG_12202.
* Caffeate <=> Caffeoyl-CoA. ATP + Caffeate + CoA <=> AMP + Diphosphate + Caffeoyl-CoA (R01943, EC 6.2.1.12). Catalysed by 4-coumarate--CoA ligase: FGSG_03589, FGSG_10230, FGSG_13860.
* Ferulate <=> Feruloyl-CoA. ATP + Ferulate + CoA <=> AMP + Diphosphate + Feruloyl-CoA (R02194, EC 6.2.1.12). Catalysed by 4-coumarate--CoA ligase: FGSG_03589, FGSG_10230, FGSG_13860.
* Sinapyl alcohol <=> Syringyl lignin (R03919, EC 1.11.1.21). Catalysed by catalase-peroxidase: FGSG_02974, FGSG_12369.
* Sinapate <=> Sinapoyl-CoA. ATP + Sinapate + CoA <=> AMP + Diphosphate + Sinapoyl-CoA (R02221, EC 6.2.1.12). Catalysed by 4-coumarate--CoA ligase: FGSG_03589, FGSG_10230, FGSG_13860.
* 5-Hydroxyferulic acid <=> 5-Hydroxyferuloyl-CoA. 5-Hydroxyferulic acid + CoA + ATP <=> 5-Hydroxyferuloyl-CoA + AMP + Diphosphate (R06583, EC 6.2.1.12). Catalysed by 4-coumarate--CoA ligase: FGSG_03589, FGSG_10230, FGSG_13860.
* 3,4-Dihydroxy-L-phenylalanine <=> Dopamine. 3,4-Dihydroxy-L-phenylalanine <=> Dopamine + CO2 (R02080, EC 4.1.1.28). Catalysed by aromatic-L-amino-acid/L-tryptophan decarboxylase: FGSG_05295.
* Dopamine <=> 3,4-Dihydroxyphenylacetaldehyde. Dopamine + H2O + Oxygen <=> 3,4-Dihydroxyphenylacetaldehyde + Ammonia + Hydrogen peroxide (R04300, EC 1.4.3.21, 1.4.3.4). Catalysed by monoamine oxidase: FGSG_05272; primary-amine oxidase: FGSG_02271, FGSG_02279, FGSG_03278, FGSG_10587, FGSG_10677, FGSG_12129, FGSG_13604.
* L-Tyrosine <=> 3-(4-Hydroxyphenyl)pyruvate. L-Tyrosine + H2O + Oxygen <=> 3-(4-Hydroxyphenyl)pyruvate + Ammonia + Hydrogen peroxide (R00729, EC 1.4.3.2). Catalysed by L-amino-acid oxidase: FGSG_13802.
* L-Tyrosine <=> 3,4-Dihydroxy-L-phenylalanine. L-Tyrosine + Oxygen <=> 3,4-Dihydroxy-L-phenylalanine + H2O (R00731, EC 1.14.18.1). Catalysed by tyrosinase: FGSG_01988, FGSG_03348, FGSG_03531, FGSG_03801, FGSG_04510, FGSG_04869, FGSG_05628, FGSG_08007, FGSG_09522, FGSG_11106, FGSG_11420, FGSG_11450, FGSG_11517, FGSG_11528.
* L-Tyrosine <=> 3-(4-Hydroxyphenyl)pyruvate. L-Tyrosine + 2-Oxoglutarate <=> 3-(4-Hydroxyphenyl)pyruvate + L-Glutamate (R00734, EC 2.6.1.1, 2.6.1.5, 2.6.1.57, 2.6.1.9). Catalysed by histidinol-phosphate aminotransferase: FGSG_09647; aromatic amino acid aminotransferase I / 2-aminoadipate transaminase: FGSG_01285; aspartate aminotransferase, cytoplasmic: FGSG_03981, FGSG_09739, FGSG_11128, FGSG_11459; aspartate aminotransferase, mitochondrial: FGSG_10746.
* L-Tyrosine <=> Tyramine. L-Tyrosine <=> Tyramine + CO2 (R00736, EC 4.1.1.28). Catalysed by aromatic-L-amino-acid/L-tryptophan decarboxylase: FGSG_05295.
* Tyramine <=> Dopamine. Tyramine + Oxygen + NADH + H+ <=> Dopamine + NAD+ + H2O (R02383, EC 1.14.18.1). Catalysed by tyrosinase: FGSG_01988, FGSG_03348, FGSG_03531, FGSG_03801, FGSG_04510, FGSG_04869, FGSG_05628, FGSG_08007, FGSG_09522, FGSG_11106, FGSG_11420, FGSG_11450, FGSG_11517, FGSG_11528.
* Coniferyl alcohol <=> Guaiacyl lignin (R02596, EC 1.11.1.21). Catalysed by catalase-peroxidase: FGSG_02974, FGSG_12369.
* 4-Coumaryl alcohol <=> p-Hydroxyphenyl lignin (R04007, EC 1.11.1.21). Catalysed by catalase-peroxidase: FGSG_02974, FGSG_12369.
* Geranylgeranyl diphosphate <=> all-trans-Hexaprenyl diphosphate. Geranylgeranyl diphosphate + 2 Isopentenyl diphosphate <=> all-trans-Hexaprenyl diphosphate + 2 Diphosphate (R09246, EC 2.5.1.82). Catalysed by hexaprenyl diphosphate synthase: FGSG_10933.
* Dimethylallyl diphosphate <=> tRNA containing 6-isopentenyladenosine. Dimethylallyl diphosphate + tRNA adenine <=> Diphosphate + tRNA containing 6-isopentenyladenosine (R01122, EC 2.5.1.75). Catalysed by tRNA dimethylallyltransferase: FGSG_09015.
* Menaquinone <=> Menaquinol. Menaquinone + H+ + NADH <=> Menaquinol + NAD+ (R02964, EC 1.6.5.2). Catalysed by NAD(P)H dehydrogenase (quinone): FGSG_01403.
* Phylloquinol <=> Phylloquinone. Phylloquinone + NADH + H+ <=> Phylloquinol + NAD+ (R03816, EC 1.6.5.2). Catalysed by NAD(P)H dehydrogenase (quinone): FGSG_01403.
* L-Glutamate <=> 2-Oxoglutarate. 2 L-Glutamate + NAD+ <=> L-Glutamine + 2-Oxoglutarate + NADH + H+ (R00093, EC 1.4.1.14). Catalysed by glutamate synthase (NADH): FGSG_01433.
* 2-Oxoglutarate <=> (R)-2-Hydroxybutane-1,2,4-tricarboxylate. Acetyl-CoA + H2O + 2-Oxoglutarate <=> (R)-2-Hydroxybutane-1,2,4-tricarboxylate + CoA (R00271, EC 2.3.3.14). Catalysed by homocitrate synthase: FGSG_03993, FGSG_11054.
* (R)-2-Hydroxybutane-1,2,4-tricarboxylate <=> (Z)-But-1-ene-1,2,4-tricarboxylate. (R)-2-Hydroxybutane-1,2,4-tricarboxylate <=> (Z)-But-1-ene-1,2,4-tricarboxylate + H2O (R03444, EC 4.2.1.-). Catalysed by homoaconitase: FGSG_10198.
* 2-Oxoglutarate <=> Succinyl-CoA. 2-Oxoglutarate + CoA + NAD+ <=> Succinyl-CoA + CO2 + NADH + H+ (R08549, EC 1.2.1.105). Catalysed by 2-oxoglutarate dehydrogenase E1 component: FGSG_04309; dihydrolipoyl dehydrogenase: FGSG_09844; 2-oxoglutarate dehydrogenase E2 component (dihydrolipoamide succinyltransferase): FGSG_07970, FGSG_10947.
* L-Glutamate <=> L-Glutamyl 5-phosphate. ATP + L-Glutamate <=> ADP + L-Glutamyl 5-phosphate (R00239, EC 2.7.2.11). Catalysed by glutamate 5-kinase: FGSG_06961.
* L-Glutamate <=> N-Acetyl-L-glutamate. Acetyl-CoA + L-Glutamate <=> CoA + N-Acetyl-L-glutamate (R00259, EC 2.3.1.1). Catalysed by amino-acid N-acetyltransferase: FGSG_01939; glutamate N-acetyltransferase / amino-acid N-acetyltransferase: FGSG_06094.
* Uroporphyrinogen I <=> Coproporphyrinogen I. Uroporphyrinogen I <=> Coproporphyrinogen I + 4 CO2 (R04972, EC 4.1.1.37). Catalysed by uroporphyrinogen decarboxylase: FGSG_01361.
* Coproporphyrinogen III <=> Coproporphyrin III. Coproporphyrinogen III + 3 Oxygen <=> Coproporphyrin III + 3 Hydrogen peroxide (R04178, EC 1.3.3.15). Catalysed by protoporphyrinogen/coproporphyrinogen III oxidase: FGSG_01281.
* Heme <=> Heme O. Heme + H2O + trans,trans-Farnesyl diphosphate <=> Heme O + Diphosphate (R07411, EC 2.5.1.141). Catalysed by heme o synthase: FGSG_07547.
* Heme O <=> Heme A. Heme O + H2O + 2 Acceptor <=> Heme A + 2 Reduced acceptor (R07412, EC 1.17.99.9). Catalysed by heme a synthase: FGSG_08760.
* 3-Phospho-D-glycerate <=> 3-Phospho-D-glyceroyl phosphate. ATP + 3-Phospho-D-glycerate <=> ADP + 3-Phospho-D-glyceroyl phosphate (R01512, EC 2.7.2.3). Catalysed by phosphoglycerate kinase: FGSG_03992.
* 3-Phospho-D-glycerate <=> 3-Phosphonooxypyruvate. 3-Phospho-D-glycerate + NAD+ <=> 3-Phosphonooxypyruvate + NADH + H+ (R01513, EC 1.1.1.95). Catalysed by D-3-phosphoglycerate dehydrogenase / 2-oxoglutarate reductase: FGSG_07468, FGSG_09483.
* L-Serine <=> Pyruvate. L-Serine <=> Pyruvate + Ammonia (R00220, EC 4.3.1.17, 4.3.1.19). Catalysed by threonine dehydratase: FGSG_00296, FGSG_03147, FGSG_10119; L-serine/L-threonine ammonia-lyase: FGSG_07162.
* L-Serine <=> O-Phospho-L-serine. O-Phospho-L-serine + H2O <=> L-Serine + Orthophosphate (R00582, EC 3.1.3.3). Catalysed by phosphoserine phosphatase: FGSG_08529.
* O-Phospho-L-serine <=> 3-Phosphonooxypyruvate. O-Phospho-L-serine + 2-Oxoglutarate <=> 3-Phosphonooxypyruvate + L-Glutamate (R04173, EC 2.6.1.52). Catalysed by phosphoserine aminotransferase: FGSG_05221.
* L-Serine <=> L-Cysteine. L-Serine + Hydrogen sulfide <=> L-Cysteine + H2O (R00891, EC 4.2.1.22). Catalysed by cystathionine beta-synthase: FGSG_06544.
* L-Serine <=> L-Cystathionine. L-Serine + L-Homocysteine <=> L-Cystathionine + H2O (R01290, EC 4.2.1.22). Catalysed by cystathionine beta-synthase: FGSG_06544.
* L-Cystathionine <=> L-Cysteine. L-Cystathionine + H2O <=> L-Cysteine + Ammonia + 2-Oxobutanoate (R01001, EC 4.4.1.1). Catalysed by cystathionine gamma-lyase: FGSG_01177.
* L-Cystathionine <=> L-Homocysteine. L-Cystathionine + H2O <=> L-Homocysteine + Ammonia + Pyruvate (R01286, EC 4.4.1.13). Catalysed by cysteine-S-conjugate beta-lyase: FGSG_01932.
* 2-Oxo-5-methylthiopentanoic acid <=> Homomethionine. 2-Oxo-5-methylthiopentanoic acid + L-Amino acid <=> Homomethionine + 2-Oxo acid (R08622, EC 2.6.1.-). Catalysed by branched-chain amino acid aminotransferase: FGSG_00049, FGSG_00109, FGSG_04570, FGSG_05696, FGSG_09512.
* L-Homocysteine <=> L-Methionine. 5-Methyltetrahydropteroyltri-L-glutamate + L-Homocysteine <=> Tetrahydropteroyltri-L-glutamate + L-Methionine (R04405, EC 2.1.1.14). Catalysed by 5-methyltetrahydropteroyltriglutamate--homocysteine methyltransferase: FGSG_10825.
* L-Homocysteine <=> L-Methionine. S-Methyl-L-methionine + L-Homocysteine <=> 2 L-Methionine (R11063, EC 2.1.1.10). Catalysed by homocysteine S-methyltransferase: FGSG_09214.
* D-Glycerate <=> 2-Phospho-D-glycerate. D-Glycerate + ATP <=> 2-Phospho-D-glycerate + ADP (R08572, EC 2.7.1.165). Catalysed by glycerate 2-kinase: FGSG_11526.
* 2-Phospho-D-glycerate <=> Phosphoenolpyruvate. 2-Phospho-D-glycerate <=> Phosphoenolpyruvate + H2O (R00658, EC 4.2.1.11). Catalysed by enolase 1/2/3: FGSG_01346.
* 2-Phospho-D-glycerate <=> 3-Phospho-D-glycerate (R01518, EC 5.4.2.12). Catalysed by 2,3-bisphosphoglycerate-independent phosphoglycerate mutase: FGSG_06055.
* Ammonia <=> L-Glutamine. L-Glutamine + H2O <=> L-Glutamate + Ammonia (R00256, EC 6.3.5.5). Catalysed by carbamoyl-phosphate synthase large subunit: FGSG_01217; carbamoyl-phosphate synthase small subunit: FGSG_09554; carbamoyl-phosphate synthase / aspartate carbamoyltransferase: FGSG_09638.
* L-Proline <=> (S)-1-Pyrroline-5-carboxylate. L-Proline + NAD+ <=> (S)-1-Pyrroline-5-carboxylate + NADH + H+ (R01248, EC 1.5.1.2). Catalysed by pyrroline-5-carboxylate reductase: FGSG_03075, FGSG_03917, FGSG_07255.
* L-Proline <=> (S)-1-Pyrroline-5-carboxylate. L-Proline + NADP+ <=> (S)-1-Pyrroline-5-carboxylate + NADPH + H+ (R01251, EC 1.5.1.2). Catalysed by pyrroline-5-carboxylate reductase: FGSG_03075, FGSG_03917, FGSG_07255.
* L-Proline <=> (S)-1-Pyrroline-5-carboxylate. L-Proline + Quinone <=> (S)-1-Pyrroline-5-carboxylate + Hydroquinone (R01253, EC 1.5.5.2). Catalysed by proline dehydrogenase: FGSG_02306.
* ATP + Glycerol <=> ADP + sn-Glycerol 3-phosphate (R00847, EC 2.7.1.30). Catalysed by glycerol kinase: FGSG_03247, FGSG_13343.
* Links sn-Glycerol 3-phosphate and Glycerol. sn-Glycerol 3-phosphate + H2O <=> Glycerol + Orthophosphate (R00841, EC 3.1.3.21). Catalysed by glycerol-1-phosphatase: FGSG_07096.
* ATP + Glycerone <=> ADP + Glycerone phosphate (R01011, EC 2.7.1.29). Catalysed by triose/dihydroxyacetone kinase / FAD-AMP lyase (cyclizing): FGSG_07017, FGSG_08042.
* ADP <=> ATP. ATP + H2O <=> ADP + Orthophosphate (R00086, EC 3.6.1.5). Catalysed by Golgi apyrase: FGSG_04270.
* Links 1-Acylglycerol and Glycerol. 1-Acylglycerol + H2O <=> Glycerol + Fatty acid (R01351, EC 3.1.1.23). Catalysed by acylglycerol lipase: FGSG_01884; acylglycerol lipase: FGSG_06792.
* Links D-Glyceraldehyde and D-Glycerate. D-Glyceraldehyde + NAD+ + H2O <=> D-Glycerate + NADH + H+ (R01752, EC 1.2.1.3). Catalysed by aldehyde dehydrogenase (NAD+): FGSG_00139, FGSG_00979, FGSG_01759, FGSG_02160, FGSG_02273, FGSG_02296, FGSG_02392, FGSG_04194, FGSG_05831, FGSG_11482, FGSG_13865.
* Links Glycerol and Glycerone. Glycerol + NADP+ <=> Glycerone + NADPH + H+ (R01039, EC 1.1.1.156). Catalysed by glycerol 2-dehydrogenase (NADP+): FGSG_04036.
* Links Triacylglycerol and 1,2-Diacyl-sn-glycerol. Triacylglycerol + H2O <=> 1,2-Diacyl-sn-glycerol + Fatty acid (R02250, EC 3.1.1.3). Catalysed by triacylglycerol lipase: FGSG_10020; TAG lipase / steryl ester hydrolase / phospholipase A2 / LPA acyltransferase: FGSG_07555; TAG lipase / lysophosphatidylethanolamine acyltransferase: FGSG_00520; lipase ATG15: FGSG_02519.
* 1,2-Diacyl-sn-glycerol <=> Phosphatidate. Phosphatidate + H2O <=> 1,2-Diacyl-sn-glycerol + Orthophosphate (R02239, EC 3.1.3.4). Catalysed by phosphatidate phosphatase LPIN: FGSG_00866; diacylglycerol diphosphate phosphatase / phosphatidate phosphatase: FGSG_02019, FGSG_05366.
* CDP-diacylglycerol <=> Phosphatidylserine. CDP-diacylglycerol + L-Serine <=> CMP + Phosphatidylserine (R01800, EC 2.7.8.8). Catalysed by CDP-diacylglycerol---serine O-phosphatidyltransferase: FGSG_06370.
* Phosphatidylserine <=> Phosphatidylethanolamine. Phosphatidylserine <=> Phosphatidylethanolamine + CO2 (R02055, EC 4.1.1.65). Catalysed by phosphatidylserine decarboxylase: FGSG_01865, FGSG_02001, FGSG_10007, FGSG_11422.
* Phosphatidylethanolamine <=> Phosphatidate. Phosphatidylethanolamine + H2O <=> Ethanolamine + Phosphatidate (R02051, EC 3.1.4.4). Catalysed by phospholipase D1/2: FGSG_01973, FGSG_06175, FGSG_09917.
* Phosphatidate <=> CDP-diacylglycerol. CTP + Phosphatidate <=> Diphosphate + CDP-diacylglycerol (R01799, EC 2.7.7.41). Catalysed by phosphatidate cytidylyltransferase: FGSG_04237.
* Phosphatidylcholine <=> Phosphatidate. Phosphatidylcholine + H2O <=> Phosphatidate + Choline (R01310, EC 3.1.4.4). Catalysed by phospholipase D1/2: FGSG_01973, FGSG_06175, FGSG_09917.
* Phosphatidate <=> 1-Acyl-sn-glycerol 3-phosphate. Phosphatidate + CoA <=> 1-Acyl-sn-glycerol 3-phosphate + Acyl-CoA (R02241, EC 2.3.1.51). Catalysed by lysophosphatidate acyltransferase: FGSG_06642; TAG lipase / steryl ester hydrolase / phospholipase A2 / LPA acyltransferase: FGSG_07555; 1-acylglycerol-3-phosphate O-acyltransferase: FGSG_02055.
* Phosphatidylcholine <=> 1,2-Diacyl-sn-glycerol. Phosphatidylcholine + H2O <=> 1,2-Diacyl-sn-glycerol + Choline phosphate (R01312, EC 3.1.4.3). Catalysed by phospholipase C: FGSG_11236.
* Links 1,2-Diacyl-sn-glycerol and Triacylglycerol. Phospholipid + 1,2-Diacyl-sn-glycerol <=> Lysophospholipid + Triacylglycerol (R05333, EC 2.3.1.158). Catalysed by phospholipid:diacylglycerol acyltransferase: FGSG_06375.
* Links Triacylglycerol and 1,2-Diacyl-sn-glycerol. Triacylglycerol + CoA <=> 1,2-Diacyl-sn-glycerol + Acyl-CoA (R02251, EC 2.3.1.20). Catalysed by diacylglycerol O-acyltransferase 1: FGSG_06688.
* 1,2-Diacyl-sn-glycerol <=> Phosphatidate. CTP + 1,2-Diacyl-sn-glycerol <=> CDP + Phosphatidate (R09944, EC 2.7.1.174). Catalysed by diacylglycerol kinase (CTP): FGSG_10897.
* Phosphatidylcholine <=> (9Z,12Z,15Z)-Octadecatrienoic acid. Phosphatidylcholine + H2O <=> 1-Acyl-sn-glycero-3-phosphocholine + (9Z,12Z,15Z)-Octadecatrienoic acid (R07859, EC 3.1.1.4). Catalysed by TAG lipase / steryl ester hydrolase / phospholipase A2 / LPA acyltransferase: FGSG_07555; cytosolic phospholipase A2: FGSG_01969, FGSG_03176.
* Phosphatidylethanolamine <=> 1,2-Diacyl-sn-glycerol. Phosphatidylethanolamine + H2O <=> 1,2-Diacyl-sn-glycerol + Ethanolamine phosphate (R02052, EC 3.1.4.3). Catalysed by phospholipase C: FGSG_11236.
* Phosphatidylethanolamine <=> Phosphatidyl-N-methylethanolamine. S-Adenosyl-L-methionine + Phosphatidylethanolamine <=> S-Adenosyl-L-homocysteine + Phosphatidyl-N-methylethanolamine (R02056, EC 2.1.1.17). Catalysed by phosphatidylethanolamine/phosphatidyl-N-methylethanolamine N-methyltransferase: FGSG_08613; phosphatidylethanolamine N-methyltransferase: FGSG_05066.
* Phosphatidyl-N-methylethanolamine <=> Phosphatidyl-N-dimethylethanolamine. S-Adenosyl-L-methionine + Phosphatidyl-N-methylethanolamine <=> S-Adenosyl-L-homocysteine + Phosphatidyl-N-dimethylethanolamine (R03424, EC 2.1.1.71). Catalysed by phosphatidylethanolamine/phosphatidyl-N-methylethanolamine N-methyltransferase: FGSG_08613.
* Phosphatidyl-N-dimethylethanolamine <=> Phosphatidylcholine. S-Adenosyl-L-methionine + Phosphatidyl-N-dimethylethanolamine <=> S-Adenosyl-L-homocysteine + Phosphatidylcholine (R01320, EC 2.1.1.71). Catalysed by phosphatidylethanolamine/phosphatidyl-N-methylethanolamine N-methyltransferase: FGSG_08613.
* Phosphatidylethanolamine <=> 1,2-Diacyl-sn-glycerol. CDP-ethanolamine + 1,2-Diacyl-sn-glycerol <=> CMP + Phosphatidylethanolamine (R02057, EC 2.7.8.1). Catalysed by ethanolaminephosphotransferase: FGSG_08706, FGSG_09402.
* ADP <=> ATP. ATP + NDP <=> ADP + Nucleoside triphosphate (R00331, EC 2.7.4.6). Catalysed by nucleoside-diphosphate kinase: FGSG_05972.
* L-Ornithine <=> L-Glutamate 5-semialdehyde. L-Ornithine + 2-Oxoglutarate <=> L-Glutamate 5-semialdehyde + L-Glutamate (R00667, EC 2.6.1.13). Catalysed by ornithine--oxo-acid transaminase: FGSG_02304, FGSG_04673, FGSG_05546.
* L-Glutamate 5-semialdehyde <=> L-Glutamyl 5-phosphate. L-Glutamate 5-semialdehyde + Orthophosphate + NADP+ <=> L-Glutamyl 5-phosphate + NADPH + H+ (R03313, EC 1.2.1.41). Catalysed by glutamate-5-semialdehyde dehydrogenase: FGSG_10121.
* L-Ornithine <=> Putrescine. L-Ornithine <=> Putrescine + CO2 (R00670, EC 4.1.1.17). Catalysed by ornithine decarboxylase: FGSG_05903.
